Pathway: Nitrogen metabolism - Yersinia pseudotuberculosis PB1/+ (serotype 1B)
KEGG pathway ypb00910
Organism: Yersinia pseudotuberculosis PB1/+ (serotype 1B) (Prokaryotes > Bacteria > Enterobacteria > Yersinia)
Genes are placed on KEGG's reference pathway by orthology. The organism may not use every step.
Class: Metabolism > Energy metabolism

The biological process of the nitrogen cycle is a complex interplay among different microorganisms catalyzing different reactions, where nitrogen is found in various oxidation states ranging from +5 in nitrate to -3 in ammonia. The core nitrogen cycle involves four reduction pathways and two oxidation pathways. Nitrogen fixation is the process of reducing atmospheric molecular nitrogen to ammonia, a biologically useful reduced form incorporated into amino acids and other vital compounds. The ability of fixing atmospheric nitrogen by the nitrogenase enzyme complex is present in restricted prokaryotes (diazotrophs). The other reduction pathways are assimilatory nitrate reduction and dissimilatory nitrate reduction both for conversion to ammonia, and denitrification. Denitrification is a respiration in which nitrate or nitrite is reduced as a terminal electron acceptor under low oxygen or anoxic conditions, producing gaseous nitrogen compounds (N2, NO and N2O) to the atmosphere. The two oxidation pathways are nitrification and anaerobic ammonium oxidation (anammox). Nitrification is the oxidation of ammonia (NH3) with oxygen into nitrite followed by the oxidation of nitrite into nitrate. The first step is performed by ammonia-oxidizing microorganisms (e.g., Nitrosomonas and Nitrosococcus) and the second step by nitrite-oxidizing microorganisms (e.g., Nitrobacter). Anammox is a biochemical process of oxidizing ammonium (NH4+) into dinitrogen gas (N2) using nitrite as an electron acceptor. It occurs in the anammoxosome, a membrane bound compartment inside the cytoplasm, of anammox bacteria (e.g., Planctomycetes).

## Dissimilatory nitrate reduction, nitrate => ammonia (module M00530, complete in this genome)
(1) Nitrate => Nitrite. Nitrite + Acceptor + H2O <=> Nitrate + Reduced acceptor (R00798, EC 1.7.99.-). Catalysed by nitrate reductase (cytochrome): YPTS_2864; nitrate reductase (cytochrome), electron transfer subunit: YPTS_2863. Alternatively: 2 Ferrocytochrome + Nitrate <=> 2 Ferricytochrome + Nitrite + H2O (R03071, EC 1.9.6.1). Catalysed by nitrate reductase (cytochrome): YPTS_2864.
(2) Nitrite => Ammonia. Ammonia + 3 NAD+ + 2 H2O <=> Nitrite + 3 NADH + 3 H+ (R00787, EC 1.7.1.15). Catalysed by nitrite reductase (NADH) large subunit: YPTS_3935; nitrite reductase (NADH) small subunit: YPTS_3936.

## Further reactions
Ammonia => L-Glutamine. ATP + L-Glutamate + Ammonia <=> ADP + Orthophosphate + L-Glutamine (R00253, EC 6.3.1.2). Catalysed by glutamine synthetase: YPTS_0025.
L-Glutamate <=> Ammonia. L-Glutamate + NADP+ + H2O <=> 2-Oxoglutarate + Ammonia + NADPH + H+ (R00248, EC 1.4.1.13, 1.4.1.4). Catalysed by glutamate dehydrogenase (NADP+): YPTS_4027; glutamate synthase (NADPH) large chain: YPTS_3687; glutamate synthase (NADPH) small chain: YPTS_3688.
L-Glutamine => L-Glutamate. 2 L-Glutamate + NADP+ <=> L-Glutamine + 2-Oxoglutarate + NADPH + H+ (R00114, EC 1.4.1.13). Catalysed by glutamate synthase (NADPH) large chain: YPTS_3687; glutamate synthase (NADPH) small chain: YPTS_3688.
CO2 => HCO3-. HCO3- + H+ <=> CO2 + H2O (R10092, EC 4.2.1.1). Catalysed by carbonic anhydrase: YPTS_0755, YPTS_3190.
Hydroxylamine => Ammonia. Ammonia + NAD+ + H2O <=> Hydroxylamine + NADH + H+ (R00143, EC 1.7.99.1). Catalysed by hydroxylamine reductase: YPTS_1485.

## Compounds on the reference map, across all species
Oxygen; CO2; Ammonia; L-Glutamate; Formate; L-Glutamine; Nitrite; Carbamoyl phosphate; Hydroxylamine; Nitrate; HCO3-; Formamide; Nitric oxide; Nitrogen; Nitrile; Nitrous oxide; Cyanate; Carbamate; Hydrazine; Nitroalkane

## Modules complete in this genome
Dissimilatory nitrate reduction, nitrate => ammonia (M00530)

## Related pathways
Arginine biosynthesis; Alanine, aspartate and glutamate metabolism; Cyanoamino acid metabolism; Glyoxylate and dicarboxylate metabolism; Methane metabolism; Other carbon fixation pathways
